tetrapyrrole biosynthesis I (from glutamate) in an organism or community that the file does not name
Subsystem of Negativibacillus_faecipullorum_corn_gapFilled_adapted (ParkinsonLab/Chicken_microbiome), a genome-scale metabolic model of an organism or community that the file does not name. It holds 3 reactions and 3 genes.

- 2 5-Aminolevulinate -> 2 H2O + H+ + Porphobilinogen in the cytosol. 5-aminolevulinate hydro-lyase (adding 5-aminolevulinate and cyclizing; porphobilinogen-forming) (EC 4.2.1.24), encoded by k141_1023_112_1026. KEGG R00036; MetaNetX MNXR103095.
- H2O + 4 Porphobilinogen -> 4 NH3 + Hydroxymethylbilane in the cytosol. porphobilinogen:(4-[2-carboxyethyl]-3-[carboxymethyl]pyrrol-2-yl)methyltransferase (hydrolysing) (EC 2.5.1.61, 4.3.1.8), encoded by k141_1441_2507_1635. KEGG R00084; MetaNetX MNXR100658.
- Hydroxymethylbilane <-> H2O + UroporphyrinogenIII in the cytosol. Hydroxymethylbilane hydro-lyase(cyclizing) (EC 4.2.1.75), encoded by k141_1441_1479_7. KEGG R03165; MetaNetX MNXR105139.

Genes: k141_1023_112_1026, k141_1441_2507_1635, k141_1441_1479_7